DL (cumbof/muODE): L-glutamine degradation I
Organism: an organism or community that the file does not name
4 reactions and 2 genes.

1. L-Glutamine amidohydrolase (rxn00189_c0), EC 3.5.1.38, 3.5.1.1
   H2O + L-Glutamine → L-Glutamate + NH3  (cytosol)
   Genes: CP102280_1_1885 or CP102280_1_1751

2. L-Asparagine amidohydrolase (rxn00342_c0), EC 3.5.1.38, 3.5.1.1
   H2O + L-Asparagine → NH3 + L-Aspartate  (cytosol)
   Genes: CP102280_1_1885 or CP102280_1_1751

3. L-Aspartate ammonia-lyase (rxn00347_c0), EC 3.5.1.38, 3.5.1.1
   L-Aspartate → NH3 + Fumarate  (cytosol)
   Genes: CP102280_1_1885 or CP102280_1_1751

4. D-Glutamine amidohydrolase (rxn01153_c0), EC 3.5.1.38, 3.5.1.1
   H2O + D-Glutamine → NH3 + D-Glutamate  (cytosol)
   Genes: CP102280_1_1885 or CP102280_1_1751

Genes: CP102280_1_1885, CP102280_1_1751